Pathway: Glutathione metabolism - Bifidobacterium animalis subsp. lactis BB-12
KEGG pathway bbb00480
Organism: Bifidobacterium animalis subsp. lactis BB-12 (Prokaryotes > Bacteria > Actinomycetota > Bifidobacterium)
Genes are placed on KEGG's reference pathway by orthology. The organism may not use every step.
Class: Metabolism > Metabolism of other amino acids

## Reactions
  L-Glutamate => gamma-L-Glutamyl-L-cysteine. ATP + L-Glutamate + L-Cysteine <=> ADP + Orthophosphate + gamma-L-Glutamyl-L-cysteine (R00894, EC 6.3.2.2). Catalysed by glutamate---cysteine ligase: BIF_01389.
  Cys-Gly => Glycine + L-Cysteine. Cys-Gly + H2O <=> L-Cysteine + Glycine (R00899, EC 3.4.11.2). Catalysed by aminopeptidase N: pepN (BIF_00521).
  R-S-Cysteinylglycine => S-Substituted L-cysteine + Glycine. R-S-Cysteinylglycine + H2O <=> S-Substituted L-cysteine + Glycine (R04951, EC 3.4.11.2). Catalysed by aminopeptidase N: pepN.
  NADP+ => NADPH. Isocitrate + NADP+ <=> 2-Oxoglutarate + CO2 + NADPH + H+ (R00267, EC 1.1.1.42). Catalysed by isocitrate dehydrogenase: BIF_00445.
  NADP+ => NADPH. 6-Phospho-D-gluconate + NADP+ <=> D-Ribulose 5-phosphate + CO2 + NADPH + H+ (R01528, EC 1.1.1.44). Catalysed by 6-phosphogluconate dehydrogenase: gndA (BIF_01147).
  NADP+ => NADPH. beta-D-Glucose 6-phosphate + NADP+ <=> D-Glucono-1,5-lactone 6-phosphate + NADPH + H+ (R02736, EC 1.1.1.363, 1.1.1.49). Catalysed by glucose-6-phosphate 1-dehydrogenase: BIF_00790.
